Pathway: Metabolic pathways - Pseudonocardia dioxanivorans (part 9 of 9)
KEGG pathway pdx01100
Organism: Pseudonocardia dioxanivorans (Prokaryotes > Bacteria > Actinomycetota > Pseudonocardia)
Genes are placed on KEGG's reference pathway by orthology. The organism may not use every step.

[Further reactions]
  Pyridoxal <=> Pyridoxamine. Pyridoxamine + H2O + Oxygen <=> Pyridoxal + Ammonia + Hydrogen peroxide (R01710, EC 1.4.3.5). Catalysed by pyridoxamine 5'-phosphate oxidase: Psed_0611.
  Pyridoxal <=> Pyridoxine. Pyridoxine + Oxygen <=> Pyridoxal + Hydrogen peroxide (R01711, EC 1.4.3.5). Catalysed by pyridoxamine 5'-phosphate oxidase: Psed_0611.
  (R)-S-Lactoylglutathione <=> (R)-Lactate. (R)-S-Lactoylglutathione + H2O <=> Glutathione + (R)-Lactate (R01736, EC 3.1.2.6). Catalysed by hydroxyacylglutathione hydrolase: Psed_0338, Psed_3576, Psed_4353, Psed_6855.
  O-Acetyl-L-homoserine <=> L-Homoserine. Acetyl-CoA + L-Homoserine <=> CoA + O-Acetyl-L-homoserine (R01776, EC 2.3.1.31). Catalysed by homoserine O-acetyltransferase/O-succinyltransferase: Psed_3798, Psed_4685.
  O-Acetyl-L-homoserine <=> L-Homocysteine. O-Acetyl-L-homoserine + Thiosulfate + Thioredoxin + H+ <=> L-Homocysteine + Sulfite + Thioredoxin disulfide + Acetate (R02026). Catalysed by cystathionine gamma-synthase: Psed_0939; O-acetylhomoserine (thiol)-lyase: Psed_2872, Psed_4686.
  Imidazole-4-acetaldehyde <=> Imidazole-4-acetate. Imidazole-4-acetaldehyde + NAD+ + H2O <=> Imidazole-4-acetate + NADH + H+ (R04065, EC 1.2.1.3). Catalysed by aldehyde dehydrogenase (NAD+): Psed_1800, Psed_1899, Psed_2161.
  Mannitol <=> D-Mannitol 1-phosphate. D-Mannitol 1-phosphate + H2O <=> Mannitol + Orthophosphate (R02167, EC 3.1.3.22). Catalysed by mannitol-1-/sugar-/sorbitol-6-phosphatase: Psed_2940.
  Nicotinamide-beta-riboside <=> Nicotinamide. Nicotinamide-beta-riboside + Orthophosphate <=> Nicotinamide + alpha-D-Ribose 1-phosphate (R02294, EC 2.4.2.1). Catalysed by purine-nucleoside phosphorylase: Psed_5287.
  Nicotinamide-beta-riboside <=> Nicotinamide D-ribonucleotide. Nicotinamide D-ribonucleotide + H2O <=> Nicotinamide-beta-riboside + Orthophosphate (R02323, EC 3.1.3.5). Catalysed by 5'/3'-nucleotidase: Psed_6152.
  Nicotinamide D-ribonucleotide <=> NAD+. NAD+ + H2O <=> AMP + Nicotinamide D-ribonucleotide (R00103, EC 3.6.1.22). Catalysed by NAD+ diphosphatase: Psed_1112.
  Nicotinamide D-ribonucleotide <=> NAD+. ATP + Nicotinamide D-ribonucleotide <=> Diphosphate + NAD+ (R00137, EC 2.7.7.18). Catalysed by nicotinate-nucleotide adenylyltransferase: Psed_2004.
  Nicotinamide D-ribonucleotide <=> Nicotinamide. Nicotinamide D-ribonucleotide + Diphosphate <=> Nicotinamide + 5-Phospho-alpha-D-ribose 1-diphosphate (R01271, EC 2.4.2.12). Catalysed by nicotinamide phosphoribosyltransferase: Psed_2146, Psed_2158, Psed_2182.
  Deoxyuridine <=> dUMP. dUMP + H2O <=> Deoxyuridine + Orthophosphate (R02102, EC 3.1.3.5). Catalysed by 5'/3'-nucleotidase: Psed_6152.
  Deoxyuridine <=> Uracil. Deoxyuridine + Orthophosphate <=> Uracil + 2-Deoxy-D-ribose 1-phosphate (R02484, EC 2.4.2.1). Catalysed by purine-nucleoside phosphorylase: Psed_5287.
  (R)-S-Lactoylglutathione <=> Methylglyoxal. (R)-S-Lactoylglutathione <=> Glutathione + Methylglyoxal (R02530, EC 4.4.1.5). Catalysed by lactoylglutathione lyase: Psed_0988, Psed_2591, Psed_3586.
  beta-D-Fructose 6-phosphate <=> alpha-D-Glucose 6-phosphate. alpha-D-Glucose 6-phosphate <=> beta-D-Fructose 6-phosphate (R02740, EC 5.3.1.9). Catalysed by glucose-6-phosphate isomerase: Psed_2019, Psed_3408.
  2-Deoxy-D-ribose 5-phosphate <=> Deoxyribose. 2-Deoxy-D-ribose 5-phosphate + ADP <=> Deoxyribose + ATP (R02750, EC 2.7.1.15). Catalysed by ribokinase: Psed_2165.
  3-Oxoacyl-[acyl-carrier protein] <=> (3R)-3-Hydroxyacyl-[acyl-carrier protein]. (3R)-3-Hydroxyacyl-[acyl-carrier protein] + NADP+ <=> 3-Oxoacyl-[acyl-carrier protein] + NADPH + H+ (R02767, EC 1.1.1.100). Catalysed by 3-oxoacyl-[acyl-carrier protein] reductase: Psed_1357, Psed_1361, Psed_1479, Psed_1810, Psed_2539, Psed_2674, Psed_3118, Psed_3224, Psed_3361, Psed_3724, Psed_3992, Psed_5495, Psed_5498, Psed_6173.
  UDP-N-acetylmuramoyl-L-alanine <=> UDP-N-acetylmuramoyl-L-alanyl-D-glutamate. ATP + UDP-N-acetylmuramoyl-L-alanine + D-Glutamate <=> ADP + Orthophosphate + UDP-N-acetylmuramoyl-L-alanyl-D-glutamate (R02783, EC 6.3.2.9). Catalysed by UDP-N-acetylmuramoylalanine--D-glutamate ligase: Psed_2804.
  UDP-N-acetylmuramoyl-L-alanyl-gamma-D-glutamyl-L-lysine <=> UDPMurNAc(oyl-L-Ala-D-gamma-Glu-L-Lys-D-Ala-D-Ala). ATP + UDP-N-acetylmuramoyl-L-alanyl-gamma-D-glutamyl-L-lysine + D-Alanyl-D-alanine <=> ADP + Orthophosphate + UDPMurNAc(oyl-L-Ala-D-gamma-Glu-L-Lys-D-Ala-D-Ala) (R04573, EC 6.3.2.10). Catalysed by UDP-N-acetylmuramoyl-tripeptide--D-alanyl-D-alanine ligase: Psed_2802.
  UDPMurNAc(oyl-L-Ala-D-gamma-Glu-L-Lys-D-Ala-D-Ala) <=> MurAc(oyl-L-Ala-D-gamma-Glu-L-Lys-D-Ala-D-Ala)-diphospho-undecaprenol. UDPMurNAc(oyl-L-Ala-D-gamma-Glu-L-Lys-D-Ala-D-Ala) + di-trans,poly-cis-Undecaprenyl phosphate <=> UMP + MurAc(oyl-L-Ala-D-gamma-Glu-L-Lys-D-Ala-D-Ala)-diphospho-undecaprenol (R05629, EC 2.7.8.13). Catalysed by phospho-N-acetylmuramoyl-pentapeptide-transferase: Psed_2803.
  MurAc(oyl-L-Ala-D-gamma-Glu-L-Lys-D-Ala-D-Ala)-diphospho-undecaprenol <=> Undecaprenyl-diphospho-N-acetylmuramoyl-(N-acetylglucosamine)-L-alanyl-gamma-D-glutamyl-L-lysyl-D-alanyl-D-alanine. MurAc(oyl-L-Ala-D-gamma-Glu-L-Lys-D-Ala-D-Ala)-diphospho-undecaprenol + UDP-N-acetyl-alpha-D-glucosamine <=> Undecaprenyl-diphospho-N-acetylmuramoyl-(N-acetylglucosamine)-L-alanyl-gamma-D-glutamyl-L-lysyl-D-alanyl-D-alanine + UDP (R05662, EC 2.4.1.227). Catalysed by UDP-N-acetylglucosamine--N-acetylmuramyl-(pentapeptide) pyrophosphoryl-undecaprenol N-acetylglucosamine transferase: Psed_2806.
  Undecaprenyl-diphospho-N-acetylmuramoyl-(N-acetylglucosamine)-L-alanyl-gamma-D-glutamyl-L-lysyl-D-alanyl-D-alanine <=> Undecaprenyl-diphospho-N-acetylmuramoyl-(N-acetylglucosamine)-L-alanyl-D-isoglutaminyl-L-lysyl-D-alanyl-D-alanine. ATP + Undecaprenyl-diphospho-N-acetylmuramoyl-(N-acetylglucosamine)-L-alanyl-gamma-D-glutamyl-L-lysyl-D-alanyl-D-alanine + Ammonia <=> ADP + Orthophosphate + Undecaprenyl-diphospho-N-acetylmuramoyl-(N-acetylglucosamine)-L-alanyl-D-isoglutaminyl-L-lysyl-D-alanyl-D-alanine (R05030, EC 6.3.5.13). Catalysed by lipid II isoglutaminyl synthase (glutamine-hydrolysing): Psed_0044; lipid II isoglutaminyl synthase (glutamine-hydrolysing): Psed_0043.
  XTP <=> Xanthosine 5'-phosphate. XTP + H2O <=> Xanthosine 5'-phosphate + Diphosphate (R02720, EC 3.6.1.66). Catalysed by XTP/dITP diphosphohydrolase: Psed_1520.
  Pantetheine <=> Pantetheine 4'-phosphate. ATP + Pantetheine <=> ADP + Pantetheine 4'-phosphate (R02971, EC 2.7.1.33). Catalysed by type I pantothenate kinase: Psed_3169; type III pantothenate kinase: Psed_6117.
  UDP-N-acetylmuramoyl-L-alanine <=> UDP-N-acetylmuramate. ATP + UDP-N-acetylmuramate + L-Alanine <=> ADP + Orthophosphate + UDP-N-acetylmuramoyl-L-alanine (R03193, EC 6.3.2.8). Catalysed by UDP-N-acetylmuramate--alanine ligase: Psed_2807.
  O-Acetyl-L-homoserine <=> L-Cystathionine. O-Acetyl-L-homoserine + L-Cysteine <=> L-Cystathionine + Acetate (R03217, EC 2.5.1.48). Catalysed by cystathionine gamma-synthase: Psed_0939.
  4-Trimethylammoniobutanal <=> 4-Trimethylammoniobutanoate. 4-Trimethylammoniobutanal + NAD+ + H2O <=> 4-Trimethylammoniobutanoate + NADH + H+ (R03283, EC 1.2.1.3). Catalysed by aldehyde dehydrogenase (NAD+): Psed_1800, Psed_1899, Psed_2161.
  3-Hydroxyphenylacetate <=> 3,4-Dihydroxyphenylacetate. 3-Hydroxyphenylacetate + Oxygen + NADH + H+ <=> 3,4-Dihydroxyphenylacetate + NAD+ + H2O (R03299, EC 1.14.14.9). Catalysed by 4-hydroxyphenylacetate 3-monooxygenase: Psed_2227, Psed_3087, Psed_6066; anthranilate 3-monooxygenase (FAD) / 4-hydroxyphenylacetate 3-monooxygenase: Psed_0216.
  2-Carboxy-2,5-dihydro-5-oxofuran-2-acetate <=> 3-Carboxy-cis,cis-muconate (R03307, EC 5.5.1.2). Catalysed by 3-carboxy-cis,cis-muconate cycloisomerase: Psed_2746.
  3-Carboxy-cis,cis-muconate <=> 3,4-Dihydroxybenzoate. 3,4-Dihydroxybenzoate + Oxygen <=> 3-Carboxy-cis,cis-muconate (R01631, EC 1.13.11.3). Catalysed by protocatechuate 3,4-dioxygenase, alpha subunit: Psed_1566; protocatechuate 3,4-dioxygenase, beta subunit: Psed_1565.
  (R)-3-(4-Hydroxyphenyl)lactate <=> 3-(4-Hydroxyphenyl)pyruvate. (R)-3-(4-Hydroxyphenyl)lactate + NAD+ <=> 3-(4-Hydroxyphenyl)pyruvate + NADH + H+ (R03337, EC 1.1.1.237). Catalysed by hydroxycarboxylate dehydrogenase B: Psed_6328.
  (R)-3-(4-Hydroxyphenyl)lactate <=> 3-(4-Hydroxyphenyl)pyruvate. (R)-3-(4-Hydroxyphenyl)lactate + NADP+ <=> 3-(4-Hydroxyphenyl)pyruvate + NADPH + H+ (R03339, EC 1.1.1.237). Catalysed by hydroxycarboxylate dehydrogenase B: Psed_6328.
  3-(2,3-Dihydroxyphenyl)propanoate <=> 2-Hydroxy-6-oxonona-2,4-diene-1,9-dioate. 3-(2,3-Dihydroxyphenyl)propanoate + Oxygen <=> 2-Hydroxy-6-oxonona-2,4-diene-1,9-dioate (R04376, EC 1.13.11.16). Catalysed by 2,3-dihydroxyphenylpropionate 1,2-dioxygenase: Psed_0217, Psed_6036.
  2-Carboxy-2,5-dihydro-5-oxofuran-2-acetate <=> 2-Oxo-2,3-dihydrofuran-5-acetate. 2-Carboxy-2,5-dihydro-5-oxofuran-2-acetate <=> 2-Oxo-2,3-dihydrofuran-5-acetate + CO2 (R03470, EC 4.1.1.44). Catalysed by 4-carboxymuconolactone decarboxylase: Psed_0123, Psed_1521, Psed_3744, Psed_6460.
  3'-AMP <=> Adenosine. 3'-AMP + H2O <=> Adenosine + Orthophosphate (R01562, EC 3.1.3.6). Catalysed by 5'/3'-nucleotidase: Psed_6152.
  3'-UMP <=> Uridine. 3'-UMP + H2O <=> Uridine + Orthophosphate (R01877, EC 3.1.3.6). Catalysed by 5'/3'-nucleotidase: Psed_6152.
  Carbamate <=> Carbamoyl phosphate. ATP + Carbamate <=> ADP + Carbamoyl phosphate (R01395, EC 2.7.2.2, 6.3.5.5). Catalysed by carbamate kinase: Psed_6240, Psed_6281; carbamoyl-phosphate synthase large subunit: Psed_3524; carbamoyl-phosphate synthase small subunit: Psed_3525.
  D-Allose 6-phosphate <=> D-Allulose 6-phosphate (R09030, EC 5.3.1.6). Catalysed by ribose 5-phosphate isomerase B: Psed_1910.
  L-Selenocysteine <=> L-Alanine + Hydrogen selenide. L-Selenocysteine + Reduced acceptor <=> Hydrogen selenide + L-Alanine + Acceptor (R03599, EC 4.4.1.16). Catalysed by cysteine desulfurase / selenocysteine lyase: Psed_3395.
  Hydrogen selenide <=> Selenophosphoric acid. ATP + Hydrogen selenide + H2O <=> AMP + Selenophosphoric acid + Orthophosphate (R03595, EC 2.7.9.3). Catalysed by selenide, water dikinase: Psed_1534.
  Selenophosphoric acid <=> L-Selenocysteinyl-tRNA(Sec). L-Seryl-tRNA(Sec) + Selenophosphoric acid <=> L-Selenocysteinyl-tRNA(Sec) + Orthophosphate (R08219, EC 2.9.1.1). Catalysed by L-seryl-tRNA(Ser) seleniumtransferase: Psed_1533.
  Aminoacetone <=> Methylglyoxal. Aminoacetone + H2O + Oxygen <=> Methylglyoxal + Ammonia + Hydrogen peroxide (R02529, EC 1.4.3.21). Catalysed by primary-amine oxidase: Psed_3749, Psed_6426.
  Phylloquinone <=> Phylloquinol. Phylloquinone + NADH + H+ <=> Phylloquinol + NAD+ (R03816, EC 1.6.5.2). Catalysed by NAD(P)H dehydrogenase (quinone): Psed_6450, Psed_6735.
  Glutaminyl-tRNA <=> L-Glutamyl-tRNA(Gln). Glutaminyl-tRNA + L-Glutamate + Orthophosphate + ADP <=> L-Glutamyl-tRNA(Gln) + L-Glutamine + ATP + H2O (R03905, EC 6.3.5.7). Catalysed by aspartyl-tRNA(Asn)/glutamyl-tRNA(Gln) amidotransferase subunit A: Psed_0332, Psed_1033, Psed_1795, Psed_3031, Psed_4152, Psed_4641, Psed_4642, Psed_5950, Psed_6205, Psed_6728, Psed_6736; aspartyl-tRNA(Asn)/glutamyl-tRNA(Gln) amidotransferase subunit B: Psed_1796; aspartyl-tRNA(Asn)/glutamyl-tRNA(Gln) amidotransferase subunit C: Psed_1794.
  3'-CMP <=> Cytidine. 3'-CMP + H2O <=> Cytidine + Orthophosphate (R02370, EC 3.1.3.6). Catalysed by 5'/3'-nucleotidase: Psed_6152.
  2-Hydroxyglutarate <=> 2-Hydroxyglutaryl-CoA. Acetyl-CoA + 2-Hydroxyglutarate <=> Acetate + 2-Hydroxyglutaryl-CoA (R04000, EC 2.8.3.12). Catalysed by glutaconate CoA-transferase, subunit A: Psed_6647; glutaconate CoA-transferase, subunit B: Psed_6648.
  3-Hydroxyisovaleryl-CoA <=> 3-Methylcrotonyl-CoA. 3-Hydroxyisovaleryl-CoA <=> 3-Methylcrotonyl-CoA + H2O (R04137, EC 4.2.1.17). Catalysed by enoyl-CoA hydratase: Psed_1735, Psed_5548; 3-hydroxyacyl-CoA dehydrogenase / enoyl-CoA hydratase / 3-hydroxybutyryl-CoA epimerase: Psed_0649.
  (2S,3S)-3-Hydroxy-2-methylbutanoyl-CoA <=> 2-Methylacetoacetyl-CoA. (2S,3S)-3-Hydroxy-2-methylbutanoyl-CoA + NAD+ <=> 2-Methylacetoacetyl-CoA + NADH + H+ (R04203, EC 1.1.1.35). Catalysed by 3-hydroxyacyl-CoA dehydrogenase / enoyl-CoA hydratase / 3-hydroxybutyryl-CoA epimerase: Psed_0649.
  (2S,3S)-3-Hydroxy-2-methylbutanoyl-CoA <=> 2-Methylbut-2-enoyl-CoA. (2S,3S)-3-Hydroxy-2-methylbutanoyl-CoA <=> 2-Methylbut-2-enoyl-CoA + H2O (R04204, EC 4.2.1.17). Catalysed by enoyl-CoA hydratase: Psed_1735, Psed_5548; 3-hydroxyacyl-CoA dehydrogenase / enoyl-CoA hydratase / 3-hydroxybutyryl-CoA epimerase: Psed_0649.
  2-Methylbut-2-enoyl-CoA <=> (S)-2-Methylbutanoyl-CoA. (S)-2-Methylbutanoyl-CoA + Acceptor <=> 2-Methylbut-2-enoyl-CoA + Reduced acceptor (R03172, EC 1.3.8.5, 1.3.8.7). Catalysed by acyl-CoA dehydrogenase: Psed_0523, Psed_0929, Psed_1576, Psed_2575, Psed_2925, Psed_3348, Psed_3366, Psed_4112, Psed_4796, Psed_5659, Psed_6293; short-chain 2-methylacyl-CoA dehydrogenase: Psed_1781, Psed_6155.
  O-1-Alk-1-enyl-2-acyl-sn-glycero-3-phosphoethanolamine <=> 1-Alkenyl-2-acylglycerol. O-1-Alk-1-enyl-2-acyl-sn-glycero-3-phosphoethanolamine + H2O <=> 1-Alkenyl-2-acylglycerol + Ethanolamine phosphate (R07381, EC 3.1.4.3). Catalysed by phospholipase C: Psed_4307.
  4-Carboxy-4-hydroxy-2-oxoadipate <=> (1E)-4-Oxobut-1-ene-1,2,4-tricarboxylate. 4-Carboxy-4-hydroxy-2-oxoadipate <=> (1E)-4-Oxobut-1-ene-1,2,4-tricarboxylate + H2O (R04478, EC 4.2.1.83). Catalysed by 4-oxalomesaconate hydratase: Psed_3700.
  Cortolone <=> Tetrahydrocortisone. Cortolone + NAD+ <=> Tetrahydrocortisone + NADH + H+ (R04831, EC 1.1.1.53). Catalysed by 3alpha(or 20beta)-hydroxysteroid dehydrogenase: Psed_3898.
  Cortol <=> Urocortisol. Cortol + NAD+ <=> Urocortisol + NADH + H+ (R04834, EC 1.1.1.53). Catalysed by 3alpha(or 20beta)-hydroxysteroid dehydrogenase: Psed_3898.
  Pregnanediol <=> Pregnanolone. Pregnanediol + NAD+ <=> Pregnanolone + NADH + H+ (R04847, EC 1.1.1.53). Catalysed by 3alpha(or 20beta)-hydroxysteroid dehydrogenase: Psed_3898.
  3-(3-Hydroxyphenyl)propanoic acid <=> 3-(2,3-Dihydroxyphenyl)propanoate. 3-(3-Hydroxyphenyl)propanoic acid + Oxygen + NADH + H+ <=> 3-(2,3-Dihydroxyphenyl)propanoate + H2O + NAD+ (R06786, EC 1.14.13.127). Catalysed by 3-(3-hydroxy-phenyl)propionate hydroxylase: Psed_4218.
  Phenylpropanoate <=> cis-3-(Carboxy-ethyl)-3,5-cyclo-hexadiene-1,2-diol. Phenylpropanoate + Oxygen + NADH + H+ <=> cis-3-(Carboxy-ethyl)-3,5-cyclo-hexadiene-1,2-diol + NAD+ (R06782, EC 1.14.12.19). Catalysed by 3-phenylpropionate/trans-cinnamate dioxygenase ferredoxin reductase component: Psed_0810, Psed_1441, Psed_3634, Psed_6056; 3-phenylpropionate/trans-cinnamate dioxygenase ferredoxin component: Psed_4208.
  5-Hydroxyindoleacetaldehyde <=> 5-Hydroxyindoleacetate. 5-Hydroxyindoleacetaldehyde + NAD+ + H2O <=> 5-Hydroxyindoleacetate + H+ + NADH (R04903, EC 1.2.1.3). Catalysed by aldehyde dehydrogenase (NAD+): Psed_1800, Psed_1899, Psed_2161.
  5-Hydroxykynurenamine <=> 5-Hydroxykynurenine. 5-Hydroxykynurenamine + CO2 <=> 5-Hydroxykynurenine (R04909, EC 4.1.1.28). Catalysed by aromatic-L-amino-acid/L-tryptophan decarboxylase: Psed_3994.
  Se-Methyl-L-selenocysteine <=> Methaneselenol. Se-Methyl-L-selenocysteine + H2O <=> Pyruvate + Ammonia + Methaneselenol (R09366, EC 4.4.1.1). Catalysed by cystathionine gamma-lyase: Psed_1840.
  L-Selenocysteine <=> L-Selenocystathionine. O-Phosphorylhomoserine + L-Selenocysteine <=> L-Selenocystathionine + Orthophosphate (R04944, EC 2.5.1.48). Catalysed by cystathionine gamma-synthase: Psed_0939.
  L-Selenocystathionine <=> Selenohomocysteine. L-Selenocystathionine + H2O <=> Selenohomocysteine + Ammonia + Pyruvate (R04941, EC 4.4.1.13). Catalysed by cysteine-S-conjugate beta-lyase: Psed_0307.
  Selenohomocysteine <=> L-Selenomethionine. Selenohomocysteine + 5-Methyltetrahydropteroyltri-L-glutamate <=> L-Selenomethionine + Tetrahydropteroyltri-L-glutamate (R09365, EC 2.1.1.13, 2.1.1.14). Catalysed by 5-methyltetrahydrofolate--homocysteine methyltransferase: Psed_3326; 5-methyltetrahydropteroyltriglutamate--homocysteine methyltransferase: Psed_2102, Psed_2508, Psed_2533, Psed_2853, Psed_3702, Psed_6440; methionine synthase / methylenetetrahydrofolate reductase (NADH): Psed_2107.
  L-Selenomethionine <=> Methaneselenol. L-Selenomethionine + H2O <=> Methaneselenol + Ammonia + 2-Oxobutanoate (R04770, EC 4.4.1.1). Catalysed by cystathionine gamma-lyase: Psed_1840.
  L-Selenomethionine <=> Selenomethionyl-tRNA(Met). ATP + L-Selenomethionine + tRNA(Met) <=> AMP + Diphosphate + Selenomethionyl-tRNA(Met) (R04773, EC 6.1.1.10). Catalysed by methionyl-tRNA synthetase: Psed_0833.
  L-Selenocysteine <=> L-Selenocystathionine. O-Succinyl-L-homoserine + L-Selenocysteine <=> L-Selenocystathionine + Succinate (R04946, EC 2.5.1.48). Catalysed by cystathionine gamma-synthase: Psed_0939.
  Guanosine 3'-phosphate <=> Guanosine. Guanosine 3'-phosphate + H2O <=> Guanosine + Orthophosphate (R02148, EC 3.1.3.6). Catalysed by 5'/3'-nucleotidase: Psed_6152.
  Ethanol <=> Acetaldehyde. Ethanol + 2 Ferricytochrome c <=> 2 Ferrocytochrome c + Acetaldehyde + 2 H+ (R05198, EC 1.1.2.8). Catalysed by alcohol dehydrogenase (cytochrome c): Psed_0735.
  trans-3-Chloroacrylic acid <=> trans-3-Chloroallyl aldehyde. trans-3-Chloroallyl aldehyde + H2O <=> trans-3-Chloroacrylic acid + 2 H+ (R05237, EC 1.2.1.3). Catalysed by aldehyde dehydrogenase (NAD+): Psed_1800, Psed_1899, Psed_2161.
  trans-3-Chloroallyl aldehyde <=> trans-3-Chloro-2-propene-1-ol. trans-3-Chloro-2-propene-1-ol + NAD+ <=> trans-3-Chloroallyl aldehyde + NADH + H+ (R05233, EC 1.1.1.1). Catalysed by alcohol dehydrogenase: Psed_5866; alcohol dehydrogenase, propanol-preferring: Psed_4985.
  trans-3-Chloro-2-propene-1-ol <=> trans-1,3-Dichloropropene. trans-1,3-Dichloropropene + H2O <=> trans-3-Chloro-2-propene-1-ol + Hydrochloric acid (R05367, EC 3.8.1.5). Catalysed by haloalkane dehalogenase: Psed_4195, Psed_4309, Psed_5292.
  cis-3-Chloroacrylic acid <=> cis-3-Chloroallyl aldehyde. cis-3-Chloroallyl aldehyde + H2O <=> cis-3-Chloroacrylic acid + 2 H+ (R05238, EC 1.2.1.3). Catalysed by aldehyde dehydrogenase (NAD+): Psed_1800, Psed_1899, Psed_2161.
  cis-3-Chloroallyl aldehyde <=> cis-3-Chloro-2-propene-1-ol. cis-3-Chloro-2-propene-1-ol + NAD+ <=> cis-3-Chloroallyl aldehyde + NADH + H+ (R05234, EC 1.1.1.1). Catalysed by alcohol dehydrogenase: Psed_5866; alcohol dehydrogenase, propanol-preferring: Psed_4985.
  cis-3-Chloro-2-propene-1-ol <=> cis-1,3-Dichloropropene. cis-1,3-Dichloropropene + H2O <=> cis-3-Chloro-2-propene-1-ol + Hydrochloric acid (R05368, EC 3.8.1.5). Catalysed by haloalkane dehalogenase: Psed_4195, Psed_4309, Psed_5292.
  Chloroacetic acid <=> Chloroacetaldehyde. Chloroacetaldehyde + NAD+ + H2O <=> Chloroacetic acid + NADH + H+ (R05286, EC 1.2.1.3). Catalysed by aldehyde dehydrogenase (NAD+): Psed_1800, Psed_1899, Psed_2161.
  Chloroacetaldehyde <=> 2-Chloroethanol. 2-Chloroethanol + 2 Ferricytochrome c <=> Chloroacetaldehyde + 2 Ferrocytochrome c + 2 H+ (R05285, EC 1.1.2.8). Catalysed by alcohol dehydrogenase (cytochrome c): Psed_0735.
  2-Chloroethanol <=> 1,2-Dichloroethane. 1,2-Dichloroethane + H2O <=> 2-Chloroethanol + Hydrochloric acid (R05284, EC 3.8.1.5). Catalysed by haloalkane dehalogenase: Psed_4195, Psed_4309, Psed_5292.
  Chloroacetic acid <=> Glycolate. Chloroacetic acid + H2O <=> Glycolate + Hydrochloric acid (R05287, EC 3.8.1.2). Catalysed by 2-haloacid dehalogenase: Psed_0128, Psed_1297, Psed_1904, Psed_2664, Psed_3425.
  Adipyl-CoA <=> 5-Carboxy-2-pentenoyl-CoA. Adipyl-CoA + FAD <=> 5-Carboxy-2-pentenoyl-CoA + FADH2 (R06943, EC 1.3.99.-). Catalysed by acyl-CoA dehydrogenase: Psed_4543.
  2-Chloromaleylacetate <=> 2-Maleylacetate. 2-Chloromaleylacetate + NADH <=> 2-Maleylacetate + NAD+ + Cl- (R05355, EC 1.3.1.32). Catalysed by maleylacetate reductase: Psed_0665, Psed_2224, Psed_2272, Psed_3024, Psed_4439, Psed_4440.
  cis-2-Chloro-4-carboxymethylenebut-2-en-1,4-olide <=> 2-Chloromaleylacetate. cis-2-Chloro-4-carboxymethylenebut-2-en-1,4-olide + H2O <=> 2-Chloromaleylacetate (R05511, EC 3.1.1.45). Catalysed by carboxymethylenebutenolidase: Psed_0235, Psed_6035, Psed_6290, Psed_6301.
  4-Chlorocatechol <=> 5-Chloro-2-hydroxymuconic semialdehyde. 4-Chlorocatechol + Oxygen <=> 5-Chloro-2-hydroxymuconic semialdehyde (R05406, EC 1.13.11.2). Catalysed by catechol 2,3-dioxygenase: Psed_2527, Psed_2528.
  Cyanuric acid <=> 1-Carboxybiuret. Cyanuric acid + H2O <=> 1-Carboxybiuret (R12332, EC 3.5.2.15). Catalysed by cyanuric acid amidohydrolase: Psed_3188.
  Biuret <=> Urea-1-carboxylate. Biuret + H2O <=> Urea-1-carboxylate + Ammonia (R05563, EC 3.5.1.84). Catalysed by biuret amidohydrolase: Psed_1193, Psed_3186.
  Cobalt-precorrin 3 <=> Cobalt-precorrin 4. Cobalt-precorrin 3 + S-Adenosyl-L-methionine <=> Cobalt-precorrin 4 + S-Adenosyl-L-homocysteine (R05809, EC 2.1.1.131). Catalysed by precorrin-2 C20-methyltransferase / precorrin-3B C17-methyltransferase: Psed_3020.
  L-Allothreonine <=> Glycine. L-Allothreonine <=> Glycine + Acetaldehyde (R06171, EC 4.1.2.48). Catalysed by threonine aldolase: Psed_0425.
  (R,R)-Tartaric acid <=> 2-Hydroxy-3-oxosuccinate. (R,R)-Tartaric acid + NAD+ <=> 2-Hydroxy-3-oxosuccinate + NADH + H+ (R06180, EC 1.1.1.93). Catalysed by tartrate dehydrogenase/decarboxylase / D-malate dehydrogenase: Psed_0695.
  4'-Hydroxyacetophenone <=> 4-Hydroxyphenyl acetate. 4'-Hydroxyacetophenone + NADPH + H+ + Oxygen <=> 4-Hydroxyphenyl acetate + NADP+ + H2O (R06892, EC 1.14.13.84). Catalysed by 4-hydroxyacetophenone monooxygenase: Psed_2079, Psed_2677.
  4-Fluorocatechol <=> 3-Fluoro-cis,cis-muconate. 4-Fluorocatechol + Oxygen <=> 3-Fluoro-cis,cis-muconate (R08115, EC 1.13.11.1). Catalysed by catechol 1,2-dioxygenase: Psed_0764, Psed_3093, Psed_6065.
  3-Fluoro-cis,cis-muconate <=> 4-Fluoromuconolactone (R08116, EC 5.5.1.1). Catalysed by muconate cycloisomerase: Psed_0821, Psed_3094, Psed_6064.
  4-Fluoromuconolactone <=> 2-Maleylacetate. 4-Fluoromuconolactone + H2O <=> 2-Maleylacetate + Hydrofluoric acid (R08121, EC 3.1.1.45). Catalysed by carboxymethylenebutenolidase: Psed_0235, Psed_6035, Psed_6290, Psed_6301.
  Biotin sulfoxide <=> Biotin. Biotin sulfoxide + NADPH + H+ <=> Biotin + NADP+ + H2O (R10127, EC 1.-.-.-). Catalysed by biotin/methionine sulfoxide reductase: Psed_2196.
  2-Furoate <=> 2-Furoyl-CoA. ATP + 2-Furoate + CoA <=> AMP + Diphosphate + 2-Furoyl-CoA (R02986, EC 6.2.1.31). Catalysed by 2-furoate---CoA ligase: Psed_5934.
  2-Furoyl-CoA <=> S-(5-Hydroxy-2-furoyl)-CoA. 2-Furoyl-CoA + Acceptor + H2O <=> S-(5-Hydroxy-2-furoyl)-CoA + Reduced acceptor (R02987, EC 1.3.99.8). Catalysed by 2-furoyl-CoA dehydrogenase large subunit: Psed_5933; 2-furoyl-CoA dehydrogenase FAD binding subunit: Psed_5931; 2-furoyl-CoA dehydrogenase 2Fe-2S iron sulfur subunit: Psed_6475.
  2-Oxoglutaryl-CoA <=> 2-Oxoglutarate. 2-Oxoglutaryl-CoA + H2O <=> 2-Oxoglutarate + CoA (R10210). Catalysed by 2-oxoglutaroyl-CoA hydrolase: Psed_5932.
  Nitroalkane <=> Nitrite. Nitroalkane + H2O + Oxygen <=> Aldehyde + Nitrite + Hydrogen peroxide (R10388, EC 1.7.3.1). Catalysed by nitroalkane oxidase: Psed_2734, Psed_2948.
  Nitroalkane <=> Nitrite. Nitroalkane + H2O + Oxygen <=> Ketone + Nitrite + Hydrogen peroxide (R10389, EC 1.7.3.1). Catalysed by nitroalkane oxidase: Psed_2734, Psed_2948.
  Propane <=> Propan-2-ol. Propane + NADH + H+ + Oxygen <=> Propan-2-ol + NAD+ + H2O (R10702, EC 1.14.13.227). Catalysed by propane 2-monooxygenase large subunit: Psed_0629; propane 2-monooxygenase small subunit: Psed_0631; propane monooxygenase reductase component: Psed_0630; propane monooxygenase coupling protein: Psed_0632.
  Propan-2-ol <=> Acetone. Propan-2-ol + NAD+ <=> Acetone + NADH + H+ (R10703, EC 1.1.1.-). Catalysed by alcohol dehydrogenase: Psed_0288, Psed_2084; NAD+-dependent secondary alcohol dehydrogenase Adh1: Psed_0131.
  (S)-2-Aminobutanoate <=> 2-Oxobutanoate. (S)-2-Aminobutanoate + 2-Oxoglutarate <=> 2-Oxobutanoate + L-Glutamate (R10991, EC 2.6.1.42). Catalysed by branched-chain amino acid aminotransferase: Psed_4561.
  (S)-2-Aminobutanoate <=> gamma-L-Glutamyl-L-2-aminobutyrate. ATP + L-Glutamate + (S)-2-Aminobutanoate <=> ADP + Orthophosphate + gamma-L-Glutamyl-L-2-aminobutyrate (R10993, EC 6.3.2.2). Catalysed by glutamate---cysteine ligase: Psed_3383.
  Bilirubin <=> Biliverdin. Bilirubin + Oxidised coenzyme F420-(gamma-Glu)n <=> Biliverdin + Reduced coenzyme F420-(gamma-Glu)n (R12481, EC 1.3.98.-). Catalysed by F420H(2)-dependent biliverdin reductase: Psed_1583.
  Triuret <=> 1-Carboxybiuret. Triuret + H2O <=> 1-Carboxybiuret + Ammonia (R13636, EC 3.5.2.-). Catalysed by triuret hydrolase: Psed_1192.
  Acyl-[acyl-carrier protein] + Malonyl-[acyl-carrier protein] <=> 3-Oxoacyl-[acyl-carrier protein] + CO2 + Acyl-carrier protein (R02768, EC 2.3.1.179). Catalysed by 3-oxoacyl-[acyl-carrier-protein] synthase II: Psed_0508, Psed_2134.
  1,3,4,6-Tetrachloro-1,4-cyclohexadiene + H2O <=> 2,4,5-Trichloro-2,5-cyclohexadiene-1-ol + Hydrochloric acid (R05369, EC 3.8.1.5). Catalysed by haloalkane dehalogenase: Psed_4195, Psed_4309, Psed_5292.
  2,4,5-Trichloro-2,5-cyclohexadiene-1-ol + H2O <=> 2,5-Dichloro-2,5-cyclohexadiene-1,4-diol + Hydrochloric acid (R05370, EC 3.8.1.5). Catalysed by haloalkane dehalogenase: Psed_4195, Psed_4309, Psed_5292.

[Other genes on the map]
  Psed_0879: Stearoyl-CoA 9-desaturase [K00507; EC 1.14.19.1]
  Psed_4549: Stearoyl-CoA 9-desaturase [K00507; EC 1.14.19.1]
  Psed_4578: Stearoyl-CoA 9-desaturase [K00507; EC 1.14.19.1]
  Psed_4695: Stearoyl-CoA 9-desaturase [K00507; EC 1.14.19.1]
  Psed_1678: ATP synthase subunit a [K02108]
  Psed_1680: ATP synthase subunit b [K02109]
  Psed_1681: ATP synthase subunit b [K02109]
  Psed_1679: ATP synthase subunit c [K02110]
  Psed_1683: ATP synthase subunit alpha [K02111; EC 7.1.2.2, 7.2.2.1]
  Psed_1685: ATP synthase subunit beta [K02112; EC 7.1.2.2, 7.2.2.1]
  Psed_1682: ATP synthase subunit delta [K02113]
  Psed_1686: ATP synthase epsilon chain [K02114]
  Psed_1684: ATP synthase gamma chain [K02115]
  Psed_1495: cytochrome c oxidase, subunit I [K02274; EC 7.1.1.9]
  Psed_2354: cytochrome c oxidase, subunit I [K02274; EC 7.1.1.9]
  Psed_5003: cytochrome c oxidase, subunit I [K02274; EC 7.1.1.9]
  Psed_5869: cytochrome c oxidase, subunit I [K02274; EC 7.1.1.9]
  Psed_4546: cytochrome c oxidase, subunit II [K02275; EC 7.1.1.9]
  Psed_2757: Cytochrome-c oxidase [K02276; EC 7.1.1.9]
  Psed_0902: NADH dehydrogenase (ubiquinone) [K03885; EC 1.6.5.9]
  Psed_2679: NADH dehydrogenase (ubiquinone) [K03885; EC 1.6.5.9]
  Psed_3449: NADH dehydrogenase (ubiquinone) [K03885; EC 1.6.5.9]
  Psed_6418: NADH dehydrogenase [K03885; EC 1.6.5.9]
  Psed_2756: cytochrome c class I [K03889; EC 7.1.1.8]
  Psed_2755: Rieske (2Fe-2S) iron-sulfur domain protein [K03890; EC 7.1.1.8]
  Psed_2754: Cytochrome b/b6 domain protein [K03891; EC 7.1.1.8]
  Psed_0116: Peptidoglycan glycosyltransferase [K05364]
  Psed_5300: Serine-type D-Ala-D-Ala carboxypeptidase [K07258; EC 3.4.16.4]
  Psed_6132: D-alanyl-D-alanine carboxypeptidase/D-alanyl-D-alanine-endopeptidase [K07259; EC 3.4.16.4, 3.4.21.-]
  Psed_6410: peptidase M15B and M15C DD-carboxypeptidase VanY/endolysin [K07260; EC 3.4.17.14]
  Psed_0249: L-lysine 6-monooxygenase (NADPH) [K10531; EC 1.14.13.195, 1.14.13.196]
  Psed_2464: glycine cleavage T protein (aminomethyl transferase) [K15066; EC 2.1.1.341]
  Psed_2433: DoxX family protein [K16937; EC 1.8.5.2]
  Psed_1791: fatty acid desaturase [K22769; EC 1.14.19.-]
  Psed_1790: ferredoxin [K22770]
  Psed_4545: Cytochrome-c oxidase [K27109; EC 7.1.1.9]

[Modules complete in this genome]
  Valine/isoleucine biosynthesis, pyruvate => valine / 2-oxobutanoate => isoleucine (M00019)
  Serine biosynthesis, glycerate-3P => serine (M00020)
  GABA (gamma-Aminobutyrate) shunt (M00027)
  Histidine biosynthesis, PRPP => histidine (M00026)
  Ornithine biosynthesis, glutamate => ornithine (M00028)
  De novo purine biosynthesis, PRPP + glutamine => IMP (M00048)
  Adenine ribonucleotide biosynthesis, IMP => ADP,ATP (M00049)
  Guanine ribonucleotide biosynthesis, IMP => GDP,GTP (M00050)
  Pyrimidine ribonucleotide biosynthesis, UMP => UDP/UTP,CDP/CTP (M00052)
  Polyamine biosynthesis, arginine => ornithine => putrescine (M00134)
  Ectoine biosynthesis, aspartate => ectoine (M00033)
  Deoxyribonucleotide biosynthesis, ADP/GDP/CDP/UDP => dATP/dGTP/dCTP/dUTP (M00053)
  Leucine degradation, leucine => acetoacetate + acetyl-CoA (M00036)
  beta-Oxidation, acyl-CoA synthesis (M00086)
  Cysteine biosynthesis, homocysteine + serine => cysteine (M00338)
  NADH:quinone oxidoreductase, prokaryotes (M00144)
  Citrate cycle, first carbon oxidation, oxaloacetate => 2-oxoglutarate (M00010)
  Citrate cycle, second carbon oxidation, 2-oxoglutarate => oxaloacetate (M00011)
  Glycolysis, core module involving three-carbon compounds (M00002)
  Gluconeogenesis, oxaloacetate => fructose-6P (M00003)
  Pentose phosphate pathway (Pentose phosphate cycle) (M00004)
  PRPP biosynthesis, ribose-5P => PRPP (M00005)
  Pentose phosphate pathway, oxidative phase, glucose-6P => ribulose-5P (M00006)
  Glycolysis (Embden-Meyerhof pathway), glucose => pyruvate (M00001)
  NAD biosynthesis, aspartate => quinolinate => NAD (M00115)
  Pantothenate biosynthesis, valine/L-aspartate => pantothenate (M00119)
  Pentose phosphate pathway, non-oxidative phase, fructose-6P => ribose-5P (M00007)
  Citrate cycle (TCA cycle, Krebs cycle) (M00009)
  Proline biosynthesis, glutamate => proline (M00015)
  Lysine biosynthesis, succinyl-DAP pathway, aspartate => lysine (M00016)
  Methionine biosynthesis, aspartate => homoserine => methionine (M00017)
  Threonine biosynthesis, aspartate => homoserine => threonine (M00018)
  Coenzyme A biosynthesis, pantothenate => CoA (M00120)
  Cobalamin biosynthesis, cobyrinate a,c-diamide => cobalamin (M00122)
  Biotin biosynthesis, pimeloyl-ACP/CoA => biotin (M00123)
  Lycopene biosynthesis, geranylgeranyl-PP => lycopene (M00097)
  Acylglycerol degradation (M00098)
  Propanoyl-CoA metabolism, propanoyl-CoA => succinyl-CoA (M00741)
  Trans-cinnamate degradation, trans-cinnamate => acetyl-CoA (M00545)
  Cytochrome bc1 complex respiratory unit (M00151)
  Cytochrome c oxidase, prokaryotes (M00155)
  UDP-Glc biosynthesis, Glc => UDP-Glc (M00549)
  Glycine cleavage system (M00621)
  Galactose degradation, Leloir pathway, galactose => alpha-D-glucose-1P (M00632)
  UDP-Gal biosynthesis, Gal => UDP-Gal (M00554)
  Dissimilatory nitrate reduction, nitrate => ammonia (M00530)
  Catechol ortho-cleavage, catechol => 3-oxoadipate (M00568)
  Isoleucine biosynthesis, threonine => 2-oxobutanoate => isoleucine (M00570)
  Catechol meta-cleavage, catechol => acetyl-CoA / 4-methylcatechol => propanoyl-CoA (M00569)
  F-type ATPase, prokaryotes and chloroplasts (M00157)
  Leucine biosynthesis, 2-oxoisovalerate => 2-oxoisocaproate (M00432)
  Fatty acid biosynthesis, initiation (M00082)
  CAM (Crassulacean acid metabolism), dark (M00168)
  Pyruvate oxidation, pyruvate => acetyl-CoA (M00307)
  beta-Oxidation (M00087)
  Phosphatidylcholine (PC) biosynthesis, PE => PC (M00091)
  Phosphatidylethanolamine (PE) biosynthesis, PA => PS => PE (M00093)
  Reductive pentose phosphate cycle (Calvin cycle) (M00165)
  Arginine biosynthesis, ornithine => arginine (M00844)
  Siroheme biosynthesis, glutamyl-tRNA => siroheme (M00846)
  Glycogen biosynthesis, glucose-1P => glycogen/starch (M00854)
  Lipoic acid biosynthesis, plants and bacteria, octanoyl-ACP => dihydrolipoyl-E2/H (M00881)
  Pyrimidine deoxyribonucleotide biosynthesis, UDP => dTTP (M00938)
  Proline degradation, proline => glutamate (M00970)
  Proline metabolism (M00972)
  Heme biosynthesis, bacteria, glutamyl-tRNA => coproporphyrin III => heme (M00926)
  UDP-GlcNAc biosynthesis, prokaryotes, Fru-6P => UDP-GlcNAc (M00909)
  Pyridoxal phosphate biosynthesis, R5P + glyceraldehyde-3P + glutamine => pyridoxal-P (M00916)
  UDP-MurNAc biosynthesis, Fru-6P => UDP-MurNAc (M00995)
  UDP-Galf biosynthesis, UDP-Glc => UDP-Galf (M01004)
  GDP-Man biosynthesis, Fru-6P => GDP-Man (M01000)

[Related pathways]
  Glycolysis / Gluconeogenesis; Citrate cycle (TCA cycle); Pentose phosphate pathway; Pentose and glucuronate interconversions; Fructose and mannose metabolism; Galactose metabolism; Ascorbate and aldarate metabolism; Fatty acid biosynthesis; Fatty acid degradation; Secondary bile acid biosynthesis; Ubiquinone and other terpenoid-quinone biosynthesis; Oxidative phosphorylation; Arginine biosynthesis; Purine metabolism; Pyrimidine metabolism; Alanine, aspartate and glutamate metabolism; Glycine, serine and threonine metabolism; Monobactam biosynthesis; Cysteine and methionine metabolism; Valine, leucine and isoleucine degradation; Valine, leucine and isoleucine biosynthesis; Lysine biosynthesis; Lysine degradation; Arginine and proline metabolism; Carbapenem biosynthesis; Histidine metabolism; Tyrosine metabolism; Phenylalanine metabolism; Chlorocyclohexane and chlorobenzene degradation; Benzoate degradation; Fluorobenzoate degradation; Furfural degradation; Tryptophan metabolism; Phenylalanine, tyrosine and tryptophan biosynthesis; Novobiocin biosynthesis; Phenazine biosynthesis; beta-Alanine metabolism; Taurine and hypotaurine metabolism; Selenocompound metabolism; Cyanoamino acid metabolism; D-Amino acid metabolism; Glutathione metabolism; Starch and sucrose metabolism; Other types of O-glycan biosynthesis; Mannose type O-glycan biosynthesis; Amino sugar and nucleotide sugar metabolism; Streptomycin biosynthesis; Polyketide sugar unit biosynthesis; Acarbose and validamycin biosynthesis; Lipopolysaccharide biosynthesis; O-Antigen nucleotide sugar biosynthesis; O-Antigen repeat unit biosynthesis; Exopolysaccharide biosynthesis; Peptidoglycan biosynthesis; Teichoic acid biosynthesis; Glycerolipid metabolism; Inositol phosphate metabolism; Glycerophospholipid metabolism; Ether lipid metabolism; alpha-Linolenic acid metabolism; Pyruvate metabolism; Dioxin degradation; Xylene degradation; Toluene degradation; Polycyclic aromatic hydrocarbon degradation; Chloroalkane and chloroalkene degradation; Naphthalene degradation; Aminobenzoate degradation; Glyoxylate and dicarboxylate metabolism; Propanoate metabolism; Styrene degradation; Butanoate metabolism; C5-Branched dibasic acid metabolism; One carbon pool by folate; Methane metabolism; Carbon fixation by Calvin cycle; Other carbon fixation pathways; Thiamine metabolism; Riboflavin metabolism; Vitamin B6 metabolism; Nicotinate and nicotinamide metabolism; Pantothenate and CoA biosynthesis; Biotin metabolism; Lipoic acid metabolism; Folate biosynthesis; Atrazine degradation; Porphyrin metabolism; Terpenoid backbone biosynthesis; Limonene degradation; Carotenoid biosynthesis; Pinene, camphor and geraniol degradation; Sesquiterpenoid and triterpenoid biosynthesis; Nitrogen metabolism; Sulfur metabolism; Caprolactam degradation; Steroid degradation; Biosynthesis of unsaturated fatty acids; Biosynthesis of siderophore group nonribosomal peptides; Biosynthesis of enediyne antibiotics
